AGORA2 Escherichia coli STEC O31: Pyruvate metabolism
Organism: Escherichia coli STEC O31
24 reactions and 36 genes.

- Acetaldehyde + CoA + NAD+ <-> Acetyl-CoA + H+ + NADH in the cytosol. acetaldehyde dehydrogenase (acetylating) (EC 1.2.1.10), encoded by BE44_RS17360 or BE44_RS11225.
- Acetyl-CoA + Carboxybiotin-carboxyl-carrier protein -> Holocarboxylase (biotin covalent bound to Lys residue of apoC) + Malonyl-CoA in the cytosol. Acetyl-CoA:carbon-dioxide ligase (ADP-forming) (EC 6.4.1.2), encoded by BE44_RS11785 and BE44_RS23140.
- Acetyl-CoA + CO2 + Reduced ferredoxin <-> CoA + Oxidized ferredoxin + H+ + Pyruvate in the cytosol. Pyruvate-flavodoxin oxidoreductase (EC 1.2.7.-) (EC 1.2.7.1), encoded by BE44_RS15735.
- D-lactate + NAD+ <-> H+ + NADH + Pyruvate in the cytosol. D-Lactate Dehydrogenase (EC 1.1.1.28), encoded by BE44_RS15750 or BE44_RS12620.
- CoA + Pyruvate -> Acetyl-CoA + Formate in the cytosol. pyruvate formate lyase (EC 2.3.1.54), encoded by (BE44_RS19760 or BE44_RS07830 or BE44_RS03445) or (BE44_RS03440 or BE44_RS19755 or BE44_RS19145).
- Acetyl-CoA + phosphate <-> Acetyl phosphate + CoA in the cytosol. phosphotransacetylase (EC 2.3.1.8), encoded by BE44_RS11880.
- Acetate + ATP <-> Acetyl phosphate + ADP in the cytosol. acetate kinase (EC 2.7.2.1), encoded by BE44_RS11885 or BE44_RS07825.
- Acetyl phosphate + H2O -> Acetate + H+ + phosphate in the cytosol. acylphosphatase (2) (EC 3.6.1.7), encoded by BE44_RS18810.
- Formate + H+ -> CO2 + Hydrogen in the cytosol. Formate-hydrogen lyase (EC 1.2.1.2, 1.12.1.2), no gene assigned.
- H2O + Pyruvate + Ubiquinone-8 -> Acetate + CO2 + Ubiquinol-8 in the cytosol. pyruvate oxidase (EC 1.2.2.2), encoded by BE44_RS19520.
- CO2 + NADH + Succinyl-CoA -> 2-Oxoglutarate + CoA + NAD+ in the cytosol. 2-Oxogluterate synthase (EC 1.2.4.2, 1.8.1.4, 2.3.1.61), encoded by BE44_RS20260 or BE44_RS20255.
- D-Glyceraldehyde + H+ + NADH <-> Glycerol + NAD+ in the cytosol. alcohol dehydrogenase (glycerol) (EC 1.1.1.1), encoded by BE44_RS05580 or BE44_RS22360 or BE44_RS01575 or BE44_RS03835 or BE44_RS17360 or BE44_RS16195.
- H2O + (S)-lactaldehyde + NAD+ -> 2 H+ + L-lactate + NADH in the cytosol. Lactaldehyde Dehydrogenase (EC 1.2.1.22), encoded by BE44_RS05585 or BE44_RS15895.
- 2 Ferricytochrome c + L-lactate -> 2 Ferrocytochrome C + 2 H+ + Pyruvate in the cytosol. L-Lactate dehydrogenase, irreversible, encoded by BE44_RS05485.
- L-lactate + Ubiquinone-8 -> Pyruvate + Ubiquinol-8 in the cytosol. L-Lactate dehydrogenase (ubiquinone) (EC 1.1.2.3), encoded by BE44_RS05485.
- L-lactate + Menaquinone 8 -> Menaquinol 8 + Pyruvate in the cytosol. L-Lactate dehydrogenase (menaquinone) (EC 1.1.2.3), encoded by BE44_RS05485.
- L-malate + NADP+ -> CO2 + NADPH + Pyruvate in the cytosol. Malic Enzyme (NADP) (EC 1.1.1.40), encoded by BE44_RS11185.
- H+ + Oxaloacetate + phosphate <-> CO2 + H2O + Phosphoenolpyruvate in the cytosol. phosphoenolpyruvate carboxylase, reversible (EC 4.1.1.31), encoded by BE44_RS03420.
- glycerone + Phosphoenolpyruvate -> Dihydroxyacetone phosphate + Pyruvate in the cytosol. Dihydroxyacetone phosphotransferase (EC 2.7.1.121), encoded by BE44_RS17570 or BE44_RS17570 or BE44_RS17570 or BE44_RS17565 or BE44_RS17570 or BE44_RS17560.
- Dihydroxyacetone phosphate -> methylglyoxal + phosphate in the cytosol. Methylglyoxal Synthase (EC 4.2.3.3), encoded by BE44_RS18840.
- Reduced glutathione + methylglyoxal -> (R)-S-lactoylglutathionate(1-) in the cytosol. Lactoylglutathione Lyase (EC 4.4.1.5), encoded by BE44_RS15060.
- H2O + (R)-S-lactoylglutathionate(1-) -> Reduced glutathione + H+ + D-lactate in the cytosol. Hydroxyacylglutathione Hydrolase (EC 3.1.2.6), encoded by BE44_RS22970.
- 2 Ferricytochrome c + D-lactate -> 2 Ferrocytochrome C + 2 H+ + Pyruvate in the cytosol. D-Lactate dehydrogenase irreversible (EC 1.1.2.4, 1.1.2.5), encoded by BE44_RS15750 or BE44_RS12620.
- D-lactate + Ubiquinone-8 -> Pyruvate + Ubiquinol-8 in the cytosol. D-lactate dehydrogenase (EC 1.1.2.4), encoded by BE44_RS12620 or BE44_RS15750.

Genes: BE44_RS17360, BE44_RS11225, BE44_RS11785, BE44_RS23140, BE44_RS11885, BE44_RS07825, BE44_RS18810, BE44_RS20260, BE44_RS20255, BE44_RS05580, BE44_RS22360, BE44_RS01575, BE44_RS03835, BE44_RS16195, BE44_RS17570, BE44_RS17565, BE44_RS17560, BE44_RS15750, BE44_RS12620, BE44_RS22970, BE44_RS05585, BE44_RS15895, BE44_RS15060, BE44_RS05485, BE44_RS11185, BE44_RS18840, BE44_RS19760, BE44_RS07830, BE44_RS03445, BE44_RS03440, BE44_RS19755, BE44_RS19145, BE44_RS15735, BE44_RS19520, BE44_RS03420, BE44_RS11880